A KEGG organism pathway
Organism: Chlamydia trachomatis L2/434/Bu (Prokaryotes > Bacteria > Chlamydiota > Chlamydia)
The steps and any description are KEGG's general ones. This genome's genes are matched to them by orthology.

## Reaction sequence 1
1. Acetyl-[acyl-carrier protein] + Malonyl-[acyl-carrier protein] => Acetoacetyl-[acp]. Acetyl-[acyl-carrier protein] + Malonyl-[acyl-carrier protein] <=> Acetoacetyl-[acp] + CO2 + Acyl-carrier protein (R04355, EC 2.3.1.179). Catalysed by 3-oxoacyl-[acyl-carrier-protein] synthase II: fabF (CTL0139).
2. Acetoacetyl-[acp] <=> (3R)-3-Hydroxybutanoyl-[acyl-carrier protein]. (3R)-3-Hydroxybutanoyl-[acyl-carrier protein] + NADP+ <=> Acetoacetyl-[acp] + NADPH + H+ (R04533, EC 1.1.1.100). Catalysed by 3-oxoacyl-[acyl-carrier protein] reductase: fabG (CTL0489).
3. (3R)-3-Hydroxybutanoyl-[acyl-carrier protein] <=> But-2-enoyl-[acyl-carrier protein]. (3R)-3-Hydroxybutanoyl-[acyl-carrier protein] <=> But-2-enoyl-[acyl-carrier protein] + H2O (R04428, EC 4.2.1.59). Catalysed by 3-hydroxyacyl-[acyl-carrier-protein] dehydratase: fabZ (CTL0794).
4. But-2-enoyl-[acyl-carrier protein] <=> Butyryl-[acp]. Butyryl-[acp] + NAD+ <=> But-2-enoyl-[acyl-carrier protein] + NADH + H+ (R04429, EC 1.3.1.9). Catalysed by enoyl-[acyl-carrier protein] reductase I: fabI (CTL0359). Alternatively: Butyryl-[acp] + NADP+ <=> But-2-enoyl-[acyl-carrier protein] + NADPH + H+ (R04430, EC 1.3.1.10). Catalysed by enoyl-[acyl-carrier protein] reductase I: fabI.
5. Butyryl-[acp] + Malonyl-[acyl-carrier protein] => 3-Oxohexanoyl-[acp]. Butyryl-[acp] + Malonyl-[acyl-carrier protein] <=> 3-Oxohexanoyl-[acp] + CO2 + Acyl-carrier protein (R04952, EC 2.3.1.179). Catalysed by 3-oxoacyl-[acyl-carrier-protein] synthase II: fabF.
6. 3-Oxohexanoyl-[acp] <=> (3R)-3-Hydroxyhexanoyl-[acyl-carrier protein]. (3R)-3-Hydroxyhexanoyl-[acyl-carrier protein] + NADP+ <=> 3-Oxohexanoyl-[acp] + NADPH + H+ (R04953, EC 1.1.1.100). Catalysed by 3-oxoacyl-[acyl-carrier protein] reductase: fabG.
7. (3R)-3-Hydroxyhexanoyl-[acyl-carrier protein] <=> trans-Hex-2-enoyl-[acp]. (3R)-3-Hydroxyhexanoyl-[acyl-carrier protein] <=> trans-Hex-2-enoyl-[acp] + H2O (R04954, EC 4.2.1.59). Catalysed by 3-hydroxyacyl-[acyl-carrier-protein] dehydratase: fabZ.
8. trans-Hex-2-enoyl-[acp] <=> Hexanoyl-[acp]. Hexanoyl-[acp] + NAD+ <=> trans-Hex-2-enoyl-[acp] + NADH + H+ (R04955, EC 1.3.1.9). Catalysed by enoyl-[acyl-carrier protein] reductase I: fabI. Alternatively: Hexanoyl-[acp] + NADP+ <=> trans-Hex-2-enoyl-[acp] + NADPH + H+ (R04956, EC 1.3.1.10). Catalysed by enoyl-[acyl-carrier protein] reductase I: fabI.
9. Hexanoyl-[acp] + Malonyl-[acyl-carrier protein] => 3-Oxooctanoyl-[acp]. Hexanoyl-[acp] + Malonyl-[acyl-carrier protein] <=> 3-Oxooctanoyl-[acp] + CO2 + Acyl-carrier protein (R04957, EC 2.3.1.179). Catalysed by 3-oxoacyl-[acyl-carrier-protein] synthase II: fabF.
10. 3-Oxooctanoyl-[acp] <=> (3R)-3-Hydroxyoctanoyl-[acyl-carrier protein]. (3R)-3-Hydroxyoctanoyl-[acyl-carrier protein] + NADP+ <=> 3-Oxooctanoyl-[acp] + NADPH + H+ (R04536, EC 1.1.1.100). Catalysed by 3-oxoacyl-[acyl-carrier protein] reductase: fabG.
11. (3R)-3-Hydroxyoctanoyl-[acyl-carrier protein] <=> trans-Oct-2-enoyl-[acp]. (3R)-3-Hydroxyoctanoyl-[acyl-carrier protein] <=> trans-Oct-2-enoyl-[acp] + H2O (R04537, EC 4.2.1.59). Catalysed by 3-hydroxyacyl-[acyl-carrier-protein] dehydratase: fabZ.
12. trans-Oct-2-enoyl-[acp] <=> Octanoyl-[acp]. Octanoyl-[acp] + NAD+ <=> trans-Oct-2-enoyl-[acp] + NADH + H+ (R04958, EC 1.3.1.9). Catalysed by enoyl-[acyl-carrier protein] reductase I: fabI. Alternatively: Octanoyl-[acp] + NADP+ <=> trans-Oct-2-enoyl-[acp] + NADPH + H+ (R04959, EC 1.3.1.10). Catalysed by enoyl-[acyl-carrier protein] reductase I: fabI.
13. Octanoyl-[acp] + Malonyl-[acyl-carrier protein] => 3-Oxodecanoyl-[acp]. Octanoyl-[acp] + Malonyl-[acyl-carrier protein] <=> 3-Oxodecanoyl-[acp] + CO2 + Acyl-carrier protein (R04960, EC 2.3.1.179). Catalysed by 3-oxoacyl-[acyl-carrier-protein] synthase II: fabF.
14. 3-Oxodecanoyl-[acp] <=> (3R)-3-Hydroxydecanoyl-[acyl-carrier protein]. (3R)-3-Hydroxydecanoyl-[acyl-carrier protein] + NADP+ <=> 3-Oxodecanoyl-[acp] + NADPH (R04534, EC 1.1.1.100). Catalysed by 3-oxoacyl-[acyl-carrier protein] reductase: fabG.
15. (3R)-3-Hydroxydecanoyl-[acyl-carrier protein] <=> trans-Dec-2-enoyl-[acp]. (3R)-3-Hydroxydecanoyl-[acyl-carrier protein] <=> trans-Dec-2-enoyl-[acp] + H2O (R04535, EC 4.2.1.59). Catalysed by 3-hydroxyacyl-[acyl-carrier-protein] dehydratase: fabZ.
16. trans-Dec-2-enoyl-[acp] <=> Decanoyl-[acp]. Decanoyl-[acp] + NAD+ <=> trans-Dec-2-enoyl-[acp] + NADH + H+ (R04961, EC 1.3.1.9). Catalysed by enoyl-[acyl-carrier protein] reductase I: fabI. Alternatively: Decanoyl-[acp] + NADP+ <=> trans-Dec-2-enoyl-[acp] + NADPH + H+ (R04962, EC 1.3.1.10). Catalysed by enoyl-[acyl-carrier protein] reductase I: fabI.
17. Decanoyl-[acp] + Malonyl-[acyl-carrier protein] => 3-Oxododecanoyl-[acp]. Decanoyl-[acp] + Malonyl-[acyl-carrier protein] <=> 3-Oxododecanoyl-[acp] + CO2 + Acyl-carrier protein (R04963, EC 2.3.1.179). Catalysed by 3-oxoacyl-[acyl-carrier-protein] synthase II: fabF.
18. 3-Oxododecanoyl-[acp] <=> (3R)-3-Hydroxydodecanoyl-[acyl-carrier protein]. (3R)-3-Hydroxydodecanoyl-[acyl-carrier protein] + NADP+ <=> 3-Oxododecanoyl-[acp] + NADPH + H+ (R04964, EC 1.1.1.100). Catalysed by 3-oxoacyl-[acyl-carrier protein] reductase: fabG.
19. (3R)-3-Hydroxydodecanoyl-[acyl-carrier protein] <=> trans-Dodec-2-enoyl-[acp]. (3R)-3-Hydroxydodecanoyl-[acyl-carrier protein] <=> trans-Dodec-2-enoyl-[acp] + H2O (R04965, EC 4.2.1.59). Catalysed by 3-hydroxyacyl-[acyl-carrier-protein] dehydratase: fabZ.
20. trans-Dodec-2-enoyl-[acp] <=> Dodecanoyl-[acyl-carrier protein]. Dodecanoyl-[acyl-carrier protein] + NAD+ <=> trans-Dodec-2-enoyl-[acp] + NADH + H+ (R04724, EC 1.3.1.9). Catalysed by enoyl-[acyl-carrier protein] reductase I: fabI. Alternatively: Dodecanoyl-[acyl-carrier protein] + NADP+ <=> trans-Dodec-2-enoyl-[acp] + NADPH + H+ (R04725, EC 1.3.1.10). Catalysed by enoyl-[acyl-carrier protein] reductase I: fabI.
21. Dodecanoyl-[acyl-carrier protein] + Malonyl-[acyl-carrier protein] => 3-Oxotetradecanoyl-[acp]. Dodecanoyl-[acyl-carrier protein] + Malonyl-[acyl-carrier protein] <=> 3-Oxotetradecanoyl-[acp] + CO2 + Acyl-carrier protein (R04726, EC 2.3.1.179). Catalysed by 3-oxoacyl-[acyl-carrier-protein] synthase II: fabF.
22. 3-Oxotetradecanoyl-[acp] <=> (3R)-3-Hydroxytetradecanoyl-[acyl-carrier protein]. (3R)-3-Hydroxytetradecanoyl-[acyl-carrier protein] + NADP+ <=> 3-Oxotetradecanoyl-[acp] + NADPH + H+ (R04566, EC 1.1.1.100). Catalysed by 3-oxoacyl-[acyl-carrier protein] reductase: fabG.
23. (3R)-3-Hydroxytetradecanoyl-[acyl-carrier protein] <=> trans-Tetradec-2-enoyl-[acp]. (3R)-3-Hydroxytetradecanoyl-[acyl-carrier protein] <=> trans-Tetradec-2-enoyl-[acp] + H2O (R04568, EC 4.2.1.59). Catalysed by 3-hydroxyacyl-[acyl-carrier-protein] dehydratase: fabZ.
24. trans-Tetradec-2-enoyl-[acp] <=> Tetradecanoyl-[acp]. Tetradecanoyl-[acp] + NAD+ <=> trans-Tetradec-2-enoyl-[acp] + NADH + H+ (R04966, EC 1.3.1.9). Catalysed by enoyl-[acyl-carrier protein] reductase I: fabI. Alternatively: Tetradecanoyl-[acp] + NADP+ <=> trans-Tetradec-2-enoyl-[acp] + NADPH + H+ (R04967, EC 1.3.1.10). Catalysed by enoyl-[acyl-carrier protein] reductase I: fabI.
25. Tetradecanoyl-[acp] + Malonyl-[acyl-carrier protein] => 3-Oxohexadecanoyl-[acp]. Tetradecanoyl-[acp] + Malonyl-[acyl-carrier protein] <=> 3-Oxohexadecanoyl-[acp] + CO2 + Acyl-carrier protein (R04968, EC 2.3.1.179). Catalysed by 3-oxoacyl-[acyl-carrier-protein] synthase II: fabF.
26. 3-Oxohexadecanoyl-[acp] <=> (3R)-3-Hydroxypalmitoyl-[acyl-carrier protein]. (3R)-3-Hydroxypalmitoyl-[acyl-carrier protein] + NADP+ <=> 3-Oxohexadecanoyl-[acp] + NADPH + H+ (R04543, EC 1.1.1.100). Catalysed by 3-oxoacyl-[acyl-carrier protein] reductase: fabG.
27. (3R)-3-Hydroxypalmitoyl-[acyl-carrier protein] <=> trans-Hexadec-2-enoyl-[acp]. (3R)-3-Hydroxypalmitoyl-[acyl-carrier protein] <=> trans-Hexadec-2-enoyl-[acp] + H2O (R04544, EC 4.2.1.59). Catalysed by 3-hydroxyacyl-[acyl-carrier-protein] dehydratase: fabZ.
28. trans-Hexadec-2-enoyl-[acp] <=> Hexadecanoyl-[acp]. Hexadecanoyl-[acp] + NAD+ <=> trans-Hexadec-2-enoyl-[acp] + NADH + H+ (R04969, EC 1.3.1.9). Catalysed by enoyl-[acyl-carrier protein] reductase I: fabI. Alternatively: Hexadecanoyl-[acp] + NADP+ <=> trans-Hexadec-2-enoyl-[acp] + NADPH + H+ (R04970, EC 1.3.1.10). Catalysed by enoyl-[acyl-carrier protein] reductase I: fabI.

## Reaction sequence 2 (genes listed for only part of it)
1. Acetyl-CoA <=> Malonyl-CoA. ATP + Acetyl-CoA + HCO3- <=> ADP + Orthophosphate + Malonyl-CoA (R00742, EC 6.4.1.2). Catalysed by acetyl-CoA carboxylase, biotin carboxylase subunit: accC (CTL0379); acetyl-CoA carboxylase carboxyl transferase subunit alpha: accA (CTL0517); acetyl-CoA carboxylase carboxyl transferase subunit beta: accD (CTL0545); acetyl-CoA carboxylase biotin carboxyl carrier protein: accB (CTL0378).
2. Malonyl-CoA => Malonyl-[acyl-carrier protein]. Malonyl-CoA + Acyl-carrier protein <=> CoA + Malonyl-[acyl-carrier protein] (R01626, EC 2.3.1.39). Catalysed by [acyl-carrier-protein] S-malonyltransferase: fabD (CTL0490).
3. From the substrate of step 1: Acetyl-CoA => Acetyl-[acyl-carrier protein]. Reaction R01624. No gene is listed for this step.
4. Acetyl-[acyl-carrier protein] + Malonyl-[acyl-carrier protein] => Acetoacetyl-[acp]. Reaction R04355 (fabF), as in step 1 of reaction sequence 1.
Alternative to steps 3-4: Acetyl-CoA + Malonyl-[acyl-carrier protein] => Acetoacetyl-[acp]. Acetyl-CoA + Malonyl-[acyl-carrier protein] <=> Acetoacetyl-[acp] + CoA + CO2 (R10707, EC 2.3.1.180). Catalysed by 3-oxoacyl-[acyl-carrier-protein] synthase III: fabH (CTL0491).

## Further reactions
Acyl-[acyl-carrier protein] + Malonyl-[acyl-carrier protein] => 3-Oxoacyl-[acyl-carrier protein]. Acyl-[acyl-carrier protein] + Malonyl-[acyl-carrier protein] <=> 3-Oxoacyl-[acyl-carrier protein] + CO2 + Acyl-carrier protein (R02768, EC 2.3.1.179). Catalysed by 3-oxoacyl-[acyl-carrier-protein] synthase II: fabF.
3-Oxoacyl-[acyl-carrier protein] <=> (3R)-3-Hydroxyacyl-[acyl-carrier protein]. (3R)-3-Hydroxyacyl-[acyl-carrier protein] + NADP+ <=> 3-Oxoacyl-[acyl-carrier protein] + NADPH + H+ (R02767, EC 1.1.1.100). Catalysed by 3-oxoacyl-[acyl-carrier protein] reductase: fabG.
(3R)-3-Hydroxyacyl-[acyl-carrier protein] <=> trans-2,3-Dehydroacyl-[acyl-carrier protein]. (3R)-3-Hydroxyacyl-[acyl-carrier protein] <=> trans-2,3-Dehydroacyl-[acyl-carrier protein] + H2O (R10208, EC 4.2.1.59). Catalysed by 3-hydroxyacyl-[acyl-carrier-protein] dehydratase: fabZ.
trans-2,3-Dehydroacyl-[acyl-carrier protein] <=> Acyl-[acyl-carrier protein]. Acyl-[acyl-carrier protein] + NAD+ <=> trans-2,3-Dehydroacyl-[acyl-carrier protein] + NADH + H+ (R01403, EC 1.3.1.9). Catalysed by enoyl-[acyl-carrier protein] reductase I: fabI.
trans-2,3-Dehydroacyl-[acyl-carrier protein] <=> Acyl-[acyl-carrier protein]. Acyl-[acyl-carrier protein] + NADP+ <=> trans-2,3-Dehydroacyl-[acyl-carrier protein] + NADPH + H+ (R01404, EC 1.3.1.10). Catalysed by enoyl-[acyl-carrier protein] reductase I: fabI.
Hexadecanoyl-[acp] + Malonyl-[acyl-carrier protein] => 3-Oxostearoyl-[acp]. Hexadecanoyl-[acp] + Malonyl-[acyl-carrier protein] <=> 3-Oxostearoyl-[acp] + Acyl-carrier protein + CO2 (R07762, EC 2.3.1.179). Catalysed by 3-oxoacyl-[acyl-carrier-protein] synthase II: fabF.
3-Oxostearoyl-[acp] <=> (3R)-3-Hydroxyoctadecanoyl-[acyl-carrier protein]. 3-Oxostearoyl-[acp] + NADPH + H+ <=> (3R)-3-Hydroxyoctadecanoyl-[acyl-carrier protein] + NADP+ (R07763, EC 1.1.1.100). Catalysed by 3-oxoacyl-[acyl-carrier protein] reductase: fabG.
(3R)-3-Hydroxyoctadecanoyl-[acyl-carrier protein] <=> (2E)-Octadecenoyl-[acp]. (3R)-3-Hydroxyoctadecanoyl-[acyl-carrier protein] <=> (2E)-Octadecenoyl-[acp] + H2O (R07764, EC 2.3.1.-, 4.2.1.-). Catalysed by 3-hydroxyacyl-[acyl-carrier-protein] dehydratase: fabZ.
(2E)-Octadecenoyl-[acp] <=> Octadecanoyl-[acyl-carrier protein]. (2E)-Octadecenoyl-[acp] + NADH + H+ <=> Octadecanoyl-[acyl-carrier protein] + NAD+ (R07765, EC 1.3.1.9). Catalysed by enoyl-[acyl-carrier protein] reductase I: fabI.

## Other genes on the map
acpP (CTL0488): acyl carrier protein [K02078]

This pathway is Fatty acid biosynthesis - Chlamydia trachomatis L2/434/Bu.
KEGG pathway ctb00061
Class: Metabolism > Lipid metabolism

## Modules complete in this genome
Fatty acid biosynthesis, initiation (M00082)
Fatty acid biosynthesis, elongation (M00083)
